Lactobacillus salivarius strain NCIMB8816 (Tjmoutinho/Lactobacillus): Pentose and glucuronate interconversions
Organism: Ligilactobacillus salivarius
8 reactions and 13 genes.
The model file names no subsystems; reactions are grouped by the subsystem or pathway that their identifiers have in BiGG, VMH, KEGG or MetaCyc, so a group may be only a fragment of its pathway.

1. D-xylose aldose-ketose-isomerase, EC 5.3.1.5
   Xylose <=> D-Lyxulose  (cytosol)
   Genes: 1624__SBML_DOT/SBML_DOT__peg_._1218

2. UTP:alpha-D-glucose-1-phosphate uridylyltransferase, EC 2.7.7.9
   UTP + Glucose-1-phosphate <=> PPi + UDP-glucose  (cytosol)
   Genes: 1624__SBML_DOT/SBML_DOT__peg_._188

3. UDP-glucose:NAD+ 6-oxidoreductase, EC 1.1.1.22
   H2O + 2 NAD + UDP-glucose <=> 2 NADH + 3 H+ + UDPglucuronate  (cytosol)
   Genes: 1624__SBML_DOT/SBML_DOT__peg_._1664

4. 2-Dehydro-3-deoxy-D-gluconate:NAD+ 5-oxidoreductase, EC 1.1.1.125, 1.1.1.127
   NAD + 2-keto-3-deoxygluconate <=> NADH + H+ + 2,5-Diketo-3-deoxy-D-gluconate  (cytosol)
   Genes: 1624__SBML_DOT/SBML_DOT__peg_._859 or 1624__SBML_DOT/SBML_DOT__peg_._859

5. L-ribulose-5-phosphate 3-epimerase, EC 5.-.-.-, 5.1.3.1, 5.1.3.22
   L-ribulose-5-phosphate <=> L-Xylulose 5-phosphate  (cytosol)
   Genes: 1624__SBML_DOT/SBML_DOT__peg_._201 or 1624__SBML_DOT/SBML_DOT__peg_._404

6. L-Arabitol:NADP+ 1-oxidoreductase, EC 1.1.1.21
   NADP + L-Lyxitol <=> NADPH + H+ + L-Arabinose  (cytosol)
   Genes: 1624__SBML_DOT/SBML_DOT__peg_._1461 or 1624__SBML_DOT/SBML_DOT__peg_._589 or 1624__SBML_DOT/SBML_DOT__peg_._799 or 1624__SBML_DOT/SBML_DOT__peg_._800 or 1624__SBML_DOT/SBML_DOT__peg_._801

7. L-Arabinose aldose-ketose-isomerase, EC 5.3.1.4
   L-Arabinose <=> L-Ribulose  (cytosol)
   Genes: 1624__SBML_DOT/SBML_DOT__peg_._523

8. L-xylulose 1-phosphate glycolaldehyde-lyase (glycerone-phosphate-forming), EC 4.1.2.19
   L-Xylulose 1-phosphate <=> Glycerone-phosphate + Glycolaldehyde  (cytosol)
   Genes: 1624__SBML_DOT/SBML_DOT__peg_._411